# Biosynthesis of unsaturated fatty acids - Vibrio cholerae O27 10432-62
KEGG pathway vcz01040
Organism: Vibrio cholerae O27 10432-62 (Prokaryotes > Bacteria > other Gammaproteobacteria > Vibrio)
The steps and any description are KEGG's general ones. This genome's genes are matched to them by orthology.
Class: Metabolism > Lipid metabolism

Reactions:
Palmitoyl-CoA => Hexadecanoic acid. Palmitoyl-CoA + H2O <=> CoA + Hexadecanoic acid (R01274, EC 3.1.2.2, 3.1.2.20, 3.1.2.-). Catalysed by acyl-CoA thioesterase I: VAB027_394; acyl-CoA thioesterase II: tesB (VAB027_1747); acyl-CoA thioesterase: VAB027_2347.
